tarmodel019D (hongzhonglu/AlphaGEM): TETRAHYDROBIOPTERIN METABOLISM
Organism: an organism or community that the file does not name
3 reactions and 1 gene.
The model file names no subsystems; reactions are grouped by the subsystem or pathway that their identifiers have in BiGG, VMH, KEGG or MetaCyc, so a group may be only a fragment of its pathway.

1. GTP cyclohydrolase I, EC 3.5.4.16
   GTP + H2O ⇌ Formamidopyrimidine nucleoside triphosphate  (cytosol)
   Genes: 3_4047

2. GTP cyclohydrolase I, EC 3.5.4.16
   2,5-Diaminopyrimidine nucleoside triphosphate ⇌ 2,5-Diamino-6-(5'-triphosphoryl-3',4'-trihydroxy-2'-oxopentyl)- amino-4-oxopyrimidine  (cytosol)
   Genes: 3_4047

3. GTP cyclohydrolase I, EC 3.5.4.16
   2,5-Diamino-6-(5'-triphosphoryl-3',4'-trihydroxy-2'-oxopentyl)- amino-4-oxopyrimidine → 2-Amino-4-hydroxy-6-(erythro-1,2,3-trihydroxypropyl)dihydropteridine triphosphate + H2O + H+  (cytosol)
   Genes: 3_4047